Inorganic Ion Transport and Metabolism in an organism or community that the file does not name
Subsystem of bin26_SPAdes_re-assembly_contigs.fa_assembly.RAST.mdl (vicru93/Community-scale-metabolic-modelling-in-AD), a genome-scale metabolic model of an organism or community that the file does not name. It holds 6 reactions and 5 genes.
The model file names no subsystems; reactions are grouped by the subsystem or pathway that their identifiers have in BiGG, VMH, KEGG or MetaCyc, so a group may be only a fragment of its pathway.

1. Copper-transporting ATPase (rxn05528_c0), EC 3.6.3.-, 3.6.3.4
   H2O [cytosol] + ATP [cytosol] + Cu2+ [cytosol] => ADP [cytosol] + Phosphate [cytosol] + Cu2+ [extracellular space] + H+ [cytosol]
   Genes: bin26_SPAdes_re-assembly_contigs.fa_assembly.RAST.CDS.644 and bin26_SPAdes_re-assembly_contigs.fa_assembly.RAST.CDS.58 and bin26_SPAdes_re-assembly_contigs.fa_assembly.RAST.CDS.286

2. iron (II) transport via diffusion (extracellular to periplasm) (rxn08475_c0)
   Fe2+ [cytosol] <=> Fe2+ [extracellular space]
   Genes: bin26_SPAdes_re-assembly_contigs.fa_assembly.RAST.CDS.637 and bin26_SPAdes_re-assembly_contigs.fa_assembly.RAST.CDS.637_mRNA

3. Mercury (Hg+2) ABC transporter (periplasm) (rxn08715_c0)
   H2O [cytosol] + ATP [cytosol] + Hg2+ [cytosol] => ADP [cytosol] + Phosphate [cytosol] + H+ [cytosol] + Hg2+ [extracellular space]
   Genes: bin26_SPAdes_re-assembly_contigs.fa_assembly.RAST.CDS.644 and bin26_SPAdes_re-assembly_contigs.fa_assembly.RAST.CDS.58 and bin26_SPAdes_re-assembly_contigs.fa_assembly.RAST.CDS.286

4. enterobactin Fe(III) binding (spontaneous) (rxn08502_e0)
   Enterobactin + fe3 <=> Fe-enterochlin  (extracellular space)

5. sulfate-transporting ATPase (rxn05153_c0), EC 3.6.3.25
   H2O [cytosol] + ATP [cytosol] + Sulfate [extracellular space] => ADP [cytosol] + Phosphate [cytosol] + Sulfate [cytosol] + H+ [cytosol]

6. Chloride/proton antiport (rxn08233_c0)
   H+ [cytosol] + 2 Cl- [extracellular space] => H+ [extracellular space] + 2 Cl- [cytosol]